One subsystem of HOT1A3_2OrMore_gapfill_model_SEED_model (wosnat/HOT1A3-model), a genome-scale metabolic model of an organism or community that the file does not name: 3 reactions and 4 genes.
The model file names no subsystems; reactions are grouped by the subsystem or pathway that their identifiers have in BiGG, VMH, KEGG or MetaCyc, so a group may be only a fragment of its pathway.

- Acetyl-CoA + (4Z,7Z,10Z,13Z,16Z,19Z)-Docosahexaenoyl-CoA -> CoA + (6Z,9Z,12Z,15Z,18Z,21Z)-3-Oxotetracosahexa-6,9,12,15,18,21-enoyl-CoA in the cytosol_0. rxn07727 (EC 2.3.1.16), encoded by ACZ81_RS02645 or ACZ81_RS08655 or ACZ81_RS06155.
- H2O + strcoa -> CoA + H+ + ocdca in the cytosol_0. Stearoyl CoA hydrolase (EC 3.1.2.2), encoded by ACZ81_RS10170.
- Acetyl-CoA + (4Z,7Z,10Z,13Z,16Z)-Docosapentaenoyl-CoA -> CoA + (6Z,9Z,12Z,15Z,18Z)-3-Oxotetracosapenta-6,9,12,15,18-enoyl-CoA in the cytosol_0. rxn07743 (EC 2.3.1.16), encoded by ACZ81_RS02645 or ACZ81_RS08655 or ACZ81_RS06155.

Genes: ACZ81_RS02645, ACZ81_RS08655, ACZ81_RS06155, ACZ81_RS10170

Subsystem: Biosynthesis of unsaturated fatty acids